Carbon fixation in photosynthetic organisms in Zymomonas mobilis subsp. mobilis ATCC 29191
Subsystem of Path2Models BMID000000142373, a genome-scale metabolic model of Zymomonas mobilis subsp. mobilis ATCC 29191. It holds 16 reactions and 11 genes.
The model assigns no subsystems; reactions are grouped by the KEGG pathway of their KEGG reaction, so a group may be only a fragment of its pathway. Arrows are two-way because the pipeline did not curate directions.

reaction | equation | compartment | EC | gene rule | PMID
MNXR2184_i: D-fructose-1,6-bisphosphate D-glyceraldehyde-3-phosphate-lyase (glycerone-phosphate-forming) | D-fructofuranose 1,6-bisphosphate(4-) ⇌ D-glyceraldehyde 3-phosphate + glycerone phosphate | intracellular | 4.1.2.13 | ZZ6_1031 | -
MNXR2549_i: D-glyceraldehyde-3-phosphate:NAD+ oxidoreductase (phosphorylating) | H(+) + NADH(2-) + 3-phosphonato-D-glyceroyl phosphate(4-) ⇌ D-glyceraldehyde 3-phosphate + NAD(+) + phosphate | intracellular | 1.2.1.12, 1.2.1.13, 1.2.1.59 | ZZ6_1034 | -
MNXR5115_i: D-glyceraldehyde-3-phosphate aldose-ketose-isomerase | glycerone phosphate ⇌ D-glyceraldehyde 3-phosphate | intracellular | 5.3.1.1 | ZZ6_0798 | -
MNXR56324_i: Sedoheptulose-7-phosphate:D-glyceraldehyde-3-phosphate glycolaldehyde transferase | sedoheptulose 7-phosphate(2-) + D-glyceraldehyde 3-phosphate ⇌ D-xylulose 5-phosphate(2-) + D-ribose 5-phosphate | intracellular | 2.2.1.1 | ZZ6_1035 | -
MNXR55894_i: D-ribose-5-phosphate aldose-ketose-isomerase | D-ribulose 5-phosphate(2-) ⇌ D-ribose 5-phosphate | intracellular | 5.3.1.20, 5.3.1.6 | ZZ6_0133 | -
MNXR4653_i: D-Ribulose-5-phosphate 3-epimerase | D-xylulose 5-phosphate(2-) ⇌ D-ribulose 5-phosphate(2-) | intracellular | 5.1.3.1 | ZZ6_1171 | -
MNXR35646_i: D-Fructose 6-phosphate:D-glyceraldehyde-3-phosphate glycolaldehyde transferase | D-xylulose 5-phosphate(2-) + D-erythrose 4-phosphate(2-) ⇌ D-glyceraldehyde 3-phosphate + beta-D-fructofuranose 6-phosphate(2-) | intracellular | 2.2.1.1 | ZZ6_1035 | -
MNXR2550_i: D-glyceraldehyde-3-phosphate:NADP+ oxidoreductase (phosphorylating) | H(+) + 3-phosphonato-D-glyceroyl phosphate(4-) + NADPH ⇌ NADP(+) + D-glyceraldehyde 3-phosphate + phosphate | intracellular | 1.2.1.13, 1.2.1.59 | ZZ6_1034 | -
MNXR39683_i: D-Fructose-1,6-bisphosphate 1-phosphohydrolase | H2O + D-fructofuranose 1,6-bisphosphate(4-) ⇌ beta-D-fructofuranose 6-phosphate(2-) + phosphate | intracellular | 3.1.3.11 | ZZ6_0783 | -
MNXR3470_i: (S)-malate:NAD+ oxidoreductase (decarboxylating) | NAD(+) + (S)-malate ⇌ NADH(2-) + CO(2) + pyruvate | intracellular | 1.1.1.38, 1.1.1.39, 1.1.1.40, 4.1.1.3 | ZZ6_1220 | -
MNXR4381_i: phosphate:oxaloacetate carboxy-lyase (adding phosphate;phosphoenolpyruvate-forming) | H(+) + oxaloacetate + phosphate ⇌ CO(2) + H2O + phosphoenolpyruvate | intracellular | 4.1.1.31 | ZZ6_1596 | -
MNXR4383_i: ATP:oxaloacetate carboxy-lyase (transphosphorylating;phosphoenolpyruvate-forming) | CO(2) + ADP + phosphoenolpyruvate ⇌ ATP + oxaloacetate | intracellular | 4.1.1.49 | ZZ6_1596 | -
MNXR32641_i: L-Aspartate:2-oxoglutarate aminotransferase | oxaloacetate + L-glutamate ⇌ 2-oxoglutarate + L-aspartate(1-) | intracellular | 2.6.1.1 | ZZ6_0904 | -
MNXR32635_i: L-Alanine:2-oxoglutarate aminotransferase | pyruvate + L-glutamate ⇌ 2-oxoglutarate + L-alanine zwitterion | intracellular | 2.6.1.2 | ZZ6_0904 | -
MNXR2186_i: Sedoheptulose 1,7-bisphosphate D-glyceraldehyde-3-phosphate-lyase | D-erythrose 4-phosphate(2-) + glycerone phosphate ⇌ sedoheptulose 1,7-bisphosphate(4-) | intracellular | 4.1.2.-, 4.1.2.13 | ZZ6_1031 | -
MNXR4189_i: ATP:3-phospho-D-glycerate 1-phosphotransferase | 3-phosphonato-D-glyceroyl phosphate(4-) + ADP ⇌ 3-phospho-D-glycerate + ATP | intracellular | 2.7.2.3 | ZZ6_1033 | -